Pathway: Pinene, camphor and geraniol degradation - Cellvibrio sp. PSBB023
KEGG pathway ceb00907
Organism: Cellvibrio sp. PSBB023 (Prokaryotes > Bacteria > other Gammaproteobacteria > Cellvibrio)
Genes are placed on KEGG's reference pathway by orthology. The organism may not use every step.
Class: Metabolism > Metabolism of terpenoids and polyketides

[Reactions]
  3-Hydroxy-3-(4-methylpent-3-en-1-yl)glutaryl-CoA => 7-Methyl-3-oxo-6-octenoyl-CoA. 3-Hydroxy-3-(4-methylpent-3-en-1-yl)glutaryl-CoA <=> 7-Methyl-3-oxo-6-octenoyl-CoA + Acetate (R08090, EC 4.1.3.4). Catalysed by hydroxymethylglutaryl-CoA lyase: B0D95_09810.
  7-Methyl-3-oxo-6-octenoyl-CoA => 5-Methylhex-4-enoyl-CoA. 7-Methyl-3-oxo-6-octenoyl-CoA + CoA <=> 5-Methylhex-4-enoyl-CoA + Acetyl-CoA (R08091, EC 2.3.1.16). Catalysed by acetyl-CoA acyltransferase: B0D95_03985.
  (2E)-5-Methylhexa-2,4-dienoyl-CoA => 3-Hydroxy-5-methylhex-4-enoyl-CoA. (2E)-5-Methylhexa-2,4-dienoyl-CoA + H2O <=> 3-Hydroxy-5-methylhex-4-enoyl-CoA (R08093, EC 4.2.1.17). Catalysed by 3-hydroxyacyl-CoA dehydrogenase / enoyl-CoA hydratase / 3-hydroxybutyryl-CoA epimerase / enoyl-CoA isomerase: B0D95_03980.
  3-Hydroxy-5-methylhex-4-enoyl-CoA => 5-Methyl-3-oxo-4-hexenoyl-CoA. 3-Hydroxy-5-methylhex-4-enoyl-CoA + NAD+ <=> 5-Methyl-3-oxo-4-hexenoyl-CoA + NADH + H+ (R08094, EC 1.1.1.35). Catalysed by 3-hydroxyacyl-CoA dehydrogenase / enoyl-CoA hydratase / 3-hydroxybutyryl-CoA epimerase / enoyl-CoA isomerase: B0D95_03980.
  5-Methyl-3-oxo-4-hexenoyl-CoA => 3-Methylcrotonyl-CoA. 5-Methyl-3-oxo-4-hexenoyl-CoA + CoA <=> 3-Methylcrotonyl-CoA + Acetyl-CoA (R08095, EC 2.3.1.16). Catalysed by acetyl-CoA acyltransferase: B0D95_03985.
  cis-2-Methyl-5-isopropylhexa-2,5-dienoyl-CoA => 3-Hydroxy-2,6-dimethyl-5-methylene-heptanoyl-CoA. cis-2-Methyl-5-isopropylhexa-2,5-dienoyl-CoA + H2O <=> 3-Hydroxy-2,6-dimethyl-5-methylene-heptanoyl-CoA (R06411, EC 4.2.1.17). Catalysed by 3-hydroxyacyl-CoA dehydrogenase / enoyl-CoA hydratase / 3-hydroxybutyryl-CoA epimerase / enoyl-CoA isomerase: B0D95_03980.
  trans-2-Methyl-5-isopropylhexa-2,5-dienoyl-CoA => 3-Hydroxy-2,6-dimethyl-5-methylene-heptanoyl-CoA. trans-2-Methyl-5-isopropylhexa-2,5-dienoyl-CoA + H2O <=> 3-Hydroxy-2,6-dimethyl-5-methylene-heptanoyl-CoA (R06412, EC 4.2.1.17). Catalysed by 3-hydroxyacyl-CoA dehydrogenase / enoyl-CoA hydratase / 3-hydroxybutyryl-CoA epimerase / enoyl-CoA isomerase: B0D95_03980.
